# Cardiolipin Biosynthesis CL(i-12:0/a-13:0/i-13:0/a-17:0)[rac] (SMP0589225)

Organism: Rattus norvegicus
Category: Metabolite Pathway / Metabolic
Propagated by homology from SMP0356996

## Summary
Cardiolipin (CL) is an important component of the inner mitochondrial membrane where it constitutes about 20% of the total lipid composition. It is essential for the optimal function of numerous enzymes that are involved in mitochondrial energy metabolism (Wikipedia). Cardiolipin biosynthesis occurs mainly in the mitochondria, but there also exists an alternative synthesis route for CDP-diacylglycerol that takes place in the endoplasmic reticulum. This second route may supplement this pathway. All membrane-localized enzymes are coloured dark green in the image. First, dihydroxyacetone phosphate (or glycerone phosphate) from glycolysis is used by the cytosolic enzyme glycerol-3-phosphate dehydrogenase [NAD(+)] to synthesize sn-glycerol 3-phosphate. Second, the mitochondrial outer membrane enzyme glycerol-3-phosphate acyltransferase esterifies an acyl-group to the sn-1 position of sn-glycerol 3-phosphate to form 1-acyl-sn-glycerol 3-phosphate (lysophosphatidic acid or LPA). Third, the enzyme 1-acyl-sn-glycerol-3-phosphate acyltransferase converts LPA into phosphatidic acid (PA or 1,2-diacyl-sn-glycerol 3-phosphate) by esterifying an acyl-group to the sn-2 position of the glycerol backbone. PA is then transferred to the inner mitochondrial membrane to continue cardiolipin synthesis. Fourth, magnesium-dependent phosphatidate cytidylyltransferase catalyzes the conversion of PA into CDP-diacylglycerol. Fifth, CDP-diacylglycerol--glycerol-3-phosphate 3-phosphatidyltransferase synthesizes phosphatidylglycerophosphate (PGP). Sixth, phosphatidylglycerophosphatase and protein-tyrosine phosphatase dephosphorylates PGP to form phosphatidylglycerol (PG). Last, cardiolipin synthase catalyzes the synthesis of cardiolipin by transferring a phosphatidyl group from a second CDP-diacylglycerol to PG. It requires a divalent metal cation cofactor.

## References
PMID 15057822, PMID 22673903, PMID 15489334, PMID 15632090